# Two-component system - Streptococcus pneumoniae SPN994039 (serotype 3)
KEGG pathway spno02020
Organism: Streptococcus pneumoniae SPN994039 (serotype 3) (Prokaryotes > Bacteria > Bacilli > Streptococcus)
Projected from a reference pathway through KEGG orthologs, so not all of it need apply to this organism.
Class: Environmental Information Processing > Signal transduction

[Interactions and regulation (reference wiring, genes placed by orthology)]
  Key: -> activation, -| inhibition, => induced expression, =| repressed expression, --- binding, -+- dissociation, ..> indirect effect, -/- lost interaction, ... state change.
  Orthophosphate is linked to phoR (relation type not given)
  phoR -> phoP (phosphorylation)
  vicK -> vicR (phosphorylation)
  Bacitracin is linked to the complex of SPN994039_08080 [braE] + SPN994039_08070 [braD] (relation type not given)
  SPN994039_01200 [saeS] -> SPN994039_01190 [saeR] (phosphorylation)
  SPN994039_07160 [ciaH] -| SPN994039_07150 [ciaR]
  SPN994039_07150 [ciaR] => SPN994039_07150 [ciaR]; SPN994039_07160 [ciaH]
  blpH -> blpR (phosphorylation)
  comC1 is linked to SPN994039_19710 [comD] via CSP
  SPN994039_19710 [comD] -> SPN994039_19700 [comE] (phosphorylation)
  SPN994039_19700 [comE] => SPN994039_00870 [comA]; SPN994039_00880 [comB]; comC1; SPN994039_19710 [comD]; SPN994039_19700 [comE]; comX
  SPN994039_08080 [braE] -> SPN994039_14210 [braS]
  SPN994039_14210 [braS] -> SPN994039_14220 [braR] (phosphorylation)
  SPN994039_14220 [braR] => SPN994039_08070 [braD]; SPN994039_08080 [braE]

[Genes]
  phoR (SPN994039_18310): putative alkaline phosphatase synthesis sensor protein [K07636; EC 2.7.13.3]
  phoP (SPN994039_18300): alkaline phosphatase synthesis transcriptional regulatory protein [K07658]
  pstS (SPN994039_12210): putative phosphate ABC transporter, extracellular phosphate-binding lipoprotein [K02040]
  SPN994039_18320: putative lipoprotein [K02040]
  htrA (SPN994039_19740): serine protease [K04771; EC 3.4.21.107]
  vicK (SPN994039_10860): sensor histidine kinase [K07652; EC 2.7.13.3]
  vicR (SPN994039_10870): response regulator protein [K07668]
  dnaA (SPN994039_00010): chromosomal replication initiator protein [K02313]
  SPN994039_01200: histidine kinase protein [K10681; EC 2.7.13.3]
  SPN994039_01190: response regulator protein [K10682]
  SPN994039_08080: ABC transporter, permease protein [K19084]
  SPN994039_08070: ABC transporter, ATP-binding protein [K19083]
  SPN994039_14210: sensor histidine kinase protein [K19081; EC 2.7.13.3]
  SPN994039_14220: response regulator protein [K19082]
  dltA (SPN994039_19140): D-alanine--poly(phosphoribitol) ligase subunit 1 [K03367; EC 6.1.1.13]
  dltB (SPN994039_19130): putative activated D-alanine transport protein [K03739]
  dltC (SPN994039_19120): D-alanyl carrier protein [K14188; EC 6.1.1.13]
  dltD (SPN994039_19110): putative D-alanyl-lipoteichoic acid biosynthesis protein [K03740]
  SPN994039_07160: sensor histidine kinase [K14982; EC 2.7.13.3]
  SPN994039_07150: response regulator protein [K14983]
  SPN994039_05690: putative carboxypeptidase [K07260; EC 3.4.17.14]
  blpH (SPN994039_04790): sensor histidine kinase BlpH [K07706; EC 2.7.13.3]
  blpR (SPN994039_04780): response regulator protein BlpR [K07707]
  SPN994039_00870: bacteriocin transport/processing ATP-binding protein [K12292; EC 3.4.22.-]
  SPN994039_00880: bacteriocin transport accessory protein [K12293]
  comC1 (SPN994039_19720): competence-stimulating peptide type 2 precursor (csp-1) [K12415]
  SPN994039_19710: putative sensor histidine kinase [K12294; EC 2.7.13.3]
  SPN994039_19700: putative response regulator protein [K12295]
  comX (SPN994039_00140): putative competence-specific global transcription modulator [K12296]
  comX (SPN994039_17590): putative competence-specific global transcription modulator [K12296]
  SPN994039_13810: major facilitator superfamily protein [K08177]
  SPN994039_00100: putative exported protein [K01467; EC 3.5.2.6]
